ecModel_batch (SysBioChalmers/EnzymeConstrained_humanModels): Exchange/demand reactions (part 3 of 4)
Organism: Homo sapiens
1078 reactions.

reaction | equation | compartment | EC | gene rule | PMID
Exchange of Carnosine | carnosine [extracellular] -> carnosine [boundary] | several | - | - | -
Exchange of Carnosine (reversible) | carnosine [boundary] -> carnosine [extracellular] | several | - | - | -
Exchange of FMN | FMN [extracellular] -> FMN [boundary] | several | - | - | -
Exchange of FMN (reversible) | FMN [boundary] -> FMN [extracellular] | several | - | - | -
Exchange of L-Kynurenine | kynurenine [extracellular] -> kynurenine [boundary] | several | - | - | -
Exchange of L-Kynurenine (reversible) | kynurenine [boundary] -> kynurenine [extracellular] | several | - | - | -
Exchange | 3-hydroxy-L-kynurenine [extracellular] -> 3-hydroxy-L-kynurenine [boundary] | several | - | - | -
Exchange  (reversible) | 3-hydroxy-L-kynurenine [boundary] -> 3-hydroxy-L-kynurenine [extracellular] | several | - | - | -
Exchange | nicotinate ribonucleotide [extracellular] -> nicotinate ribonucleotide [boundary] | several | - | - | -
Exchange  (reversible) | nicotinate ribonucleotide [boundary] -> nicotinate ribonucleotide [extracellular] | several | - | - | -
Exchange of O-Acetylcarnitine | O-acetylcarnitine [extracellular] -> O-acetylcarnitine [boundary] | several | - | - | -
Exchange of O-Acetylcarnitine (reversible) | O-acetylcarnitine [boundary] -> O-acetylcarnitine [extracellular] | several | - | - | -
Exchange of O-Propanoylcarnitine | O-propanoylcarnitine [extracellular] -> O-propanoylcarnitine [boundary] | several | - | - | -
Exchange of O-Propanoylcarnitine (reversible) | O-propanoylcarnitine [boundary] -> O-propanoylcarnitine [extracellular] | several | - | - | -
Exchange of 6Z,9Z-Octadecadienoylcarnitine | (6Z,9Z)-octadecadienoylcarnitine [extracellular] -> (6Z,9Z)-octadecadienoylcarnitine [boundary] | several | - | - | -
Exchange of 6Z,9Z-Octadecadienoylcarnitine (reversible) | (6Z,9Z)-octadecadienoylcarnitine [boundary] -> (6Z,9Z)-octadecadienoylcarnitine [extracellular] | several | - | - | -
Exchange of L-Oleoylcarnitine | octadecenoylcarnitine(5) [extracellular] -> octadecenoylcarnitine(5) [boundary] | several | - | - | -
Exchange of L-Oleoylcarnitine (reversible) | octadecenoylcarnitine(5) [boundary] -> octadecenoylcarnitine(5) [extracellular] | several | - | - | -
Exchange of O-Octadecanoyl-R-Carnitine | stearoylcarnitine [extracellular] -> stearoylcarnitine [boundary] | several | - | - | -
Exchange of O-Octadecanoyl-R-Carnitine (reversible) | stearoylcarnitine [boundary] -> stearoylcarnitine [extracellular] | several | - | - | -
Exchange of L-Palmitoylcarnitine | L-palmitoylcarnitine [extracellular] -> L-palmitoylcarnitine [boundary] | several | - | - | -
Exchange of L-Palmitoylcarnitine (reversible) | L-palmitoylcarnitine [boundary] -> L-palmitoylcarnitine [extracellular] | several | - | - | -
Exchange of Palmitoleoyl-Carnitine | palmitoleoyl-carnitine [extracellular] -> palmitoleoyl-carnitine [boundary] | several | - | - | -
Exchange of Palmitoleoyl-Carnitine (reversible) | palmitoleoyl-carnitine [boundary] -> palmitoleoyl-carnitine [extracellular] | several | - | - | -
Exchange of 12-Hydroperoxyeicosa-5, 8, 10, 14-Tetraenoate | 12(S)-HPETE [extracellular] -> 12(S)-HPETE [boundary] | several | - | - | -
Exchange of 12-Hydroperoxyeicosa-5, 8, 10, 14-Tetraenoate (reversible) | 12(S)-HPETE [boundary] -> 12(S)-HPETE [extracellular] | several | - | - | -
Exchange of 5(S)-HPETE | 5(S)-HPETE [extracellular] -> 5(S)-HPETE [boundary] | several | - | - | -
Exchange of 5(S)-HPETE (reversible) | 5(S)-HPETE [boundary] -> 5(S)-HPETE [extracellular] | several | - | - | -
Exchange of 13(S)-HPODE | 13(S)-HPODE [extracellular] -> 13(S)-HPODE [boundary] | several | - | - | -
Exchange of 13(S)-HPODE (reversible) | 13(S)-HPODE [boundary] -> 13(S)-HPODE [extracellular] | several | - | - | -
Exchange of 15-Hydroxy- (8Z, 11Z, 13E)-Eicosatrienoate | 15(S)-HETrE [extracellular] -> 15(S)-HETrE [boundary] | several | - | - | -
Exchange of 15-Hydroxy- (8Z, 11Z, 13E)-Eicosatrienoate (reversible) | 15(S)-HETrE [boundary] -> 15(S)-HETrE [extracellular] | several | - | - | -
Exchange of Homogentisate | homogentisate [extracellular] -> homogentisate [boundary] | several | - | - | -
Exchange of Homogentisate (reversible) | homogentisate [boundary] -> homogentisate [extracellular] | several | - | - | -
Exchange of 2-Linoleoylglycerophosphocholine | 2-Linoleoylglycerophosphocholine [extracellular] -> 2-Linoleoylglycerophosphocholine [boundary] | several | - | - | -
Exchange of 2-Linoleoylglycerophosphocholine (reversible) | 2-Linoleoylglycerophosphocholine [boundary] -> 2-Linoleoylglycerophosphocholine [extracellular] | several | - | - | -
Exchange of 2-Oleoylglycerophosphocholine | 2-Oleoylglycerophosphocholine [extracellular] -> 2-Oleoylglycerophosphocholine [boundary] | several | - | - | -
Exchange of 2-Oleoylglycerophosphocholine (reversible) | 2-Oleoylglycerophosphocholine [boundary] -> 2-Oleoylglycerophosphocholine [extracellular] | several | - | - | -
Exchange of 2-Stearoylglycerophosphocholine | 2-Stearoylglycerophosphocholine [extracellular] -> 2-Stearoylglycerophosphocholine [boundary] | several | - | - | -
Exchange of 2-Stearoylglycerophosphocholine (reversible) | 2-Stearoylglycerophosphocholine [boundary] -> 2-Stearoylglycerophosphocholine [extracellular] | several | - | - | -
Exchange of 1-Arachidonoyl-Glycero-3-Phosphocholine | 1-Arachidonoyl-Glycero-3-Phosphocholine [extracellular] -> 1-Arachidonoyl-Glycero-3-Phosphocholine [boundary] | several | - | - | -
Exchange of 1-Arachidonoyl-Glycero-3-Phosphocholine (reversible) | 1-Arachidonoyl-Glycero-3-Phosphocholine [boundary] -> 1-Arachidonoyl-Glycero-3-Phosphocholine [extracellular] | several | - | - | -
Exchange of 1-Docosahexaenoylglycerophosphocholine | 1-Docosahexaenoylglycerophosphocholine [extracellular] -> 1-Docosahexaenoylglycerophosphocholine [boundary] | several | - | - | -
Exchange of 1-Docosahexaenoylglycerophosphocholine (reversible) | 1-Docosahexaenoylglycerophosphocholine [boundary] -> 1-Docosahexaenoylglycerophosphocholine [extracellular] | several | - | - | -
Exchange of 1-Eicosadienoylglycerophosphocholine (Delta 11, 14) | 1-Eicosadienoylglycerophosphocholine (Delta 11,14) [extracellular] -> 1-Eicosadienoylglycerophosphocholine (Delta 11,14) [boundary] | several | - | - | -
Exchange of 1-Eicosadienoylglycerophosphocholine (Delta 11, 14) (reversible) | 1-Eicosadienoylglycerophosphocholine (Delta 11,14) [boundary] -> 1-Eicosadienoylglycerophosphocholine (Delta 11,14) [extracellular] | several | - | - | -
Exchange of 1-Eicosatrienoylglycerophosphocholine (Delta 11, 14, 17) | 1-Eicosatrienoylglycerophosphocholine (Delta 11, 14, 17) [extracellular] -> 1-Eicosatrienoylglycerophosphocholine (Delta 11, 14, 17) [boundary] | several | - | - | -
Exchange of 1-Eicosatrienoylglycerophosphocholine (Delta 11, 14, 17) (reversible) | 1-Eicosatrienoylglycerophosphocholine (Delta 11, 14, 17) [boundary] -> 1-Eicosatrienoylglycerophosphocholine (Delta 11, 14, 17) [extracellular] | several | - | - | -
Exchange of 1-Heptadecanoylglycerophosphocholine | 1-Heptadecanoylglycerophosphocholine [extracellular] -> 1-Heptadecanoylglycerophosphocholine [boundary] | several | - | - | -
Exchange of 1-Heptadecanoylglycerophosphocholine (reversible) | 1-Heptadecanoylglycerophosphocholine [boundary] -> 1-Heptadecanoylglycerophosphocholine [extracellular] | several | - | - | -
Exchange of 1-Linoleoylglycerophosphocholine (Delta 9, 12) | 1-Linoleoylglycerophosphocholine (Delta 9,12) [extracellular] -> 1-Linoleoylglycerophosphocholine (Delta 9,12) [boundary] | several | - | - | -
Exchange of 1-Linoleoylglycerophosphocholine (Delta 9, 12) (reversible) | 1-Linoleoylglycerophosphocholine (Delta 9,12) [boundary] -> 1-Linoleoylglycerophosphocholine (Delta 9,12) [extracellular] | several | - | - | -
Exchange of 1-Myristoylglycerophosphocholine | 1-Myristoylglycerophosphocholine [extracellular] -> 1-Myristoylglycerophosphocholine [boundary] | several | - | - | -
Exchange of 1-Myristoylglycerophosphocholine (reversible) | 1-Myristoylglycerophosphocholine [boundary] -> 1-Myristoylglycerophosphocholine [extracellular] | several | - | - | -
Exchange of 1-Pentadecanoylglycerophosphocholine, Sn1-Lpc (15:0) | 1-Pentadecanoylglycerophosphocholine, Sn1-Lpc (15:0) [extracellular] -> 1-Pentadecanoylglycerophosphocholine, Sn1-Lpc (15:0) [boundary] | several | - | - | -
Exchange of 1-Pentadecanoylglycerophosphocholine, Sn1-Lpc (15:0) (reversible) | 1-Pentadecanoylglycerophosphocholine, Sn1-Lpc (15:0) [boundary] -> 1-Pentadecanoylglycerophosphocholine, Sn1-Lpc (15:0) [extracellular] | several | - | - | -
Exchange of 1-Octadeca-Trienoylglycerophosphocholine, Sn1-Lpc (18:3, Delta 9, 12, 15) | 1-Octadeca-Trienoylglycerophosphocholine, Sn1-Lpc (18:3, Delta 9, 12, 15) [extracellular] -> 1-Octadeca-Trienoylglycerophosphocholine, Sn1-Lpc (18:3, Delta 9, 12, 15) [boundary] | several | - | - | -
Exchange of 1-Octadeca-Trienoylglycerophosphocholine, Sn1-Lpc (18:3, Delta 9, 12, 15) (reversible) | 1-Octadeca-Trienoylglycerophosphocholine, Sn1-Lpc (18:3, Delta 9, 12, 15) [boundary] -> 1-Octadeca-Trienoylglycerophosphocholine, Sn1-Lpc (18:3, Delta 9, 12, 15) [extracellular] | several | - | - | -
Exchange of 1-Octadeca-Trienoylglycerophosphocholine, Sn1-Lpc (18:3, Delta 6, 9, 12) | 1-Octadeca-Trienoylglycerophosphocholine, Sn1-Lpc (18:3, Delta 6, 9, 12) [extracellular] -> 1-Octadeca-Trienoylglycerophosphocholine, Sn1-Lpc (18:3, Delta 6, 9, 12) [boundary] | several | - | - | -
Exchange of 1-Octadeca-Trienoylglycerophosphocholine, Sn1-Lpc (18:3, Delta 6, 9, 12) (reversible) | 1-Octadeca-Trienoylglycerophosphocholine, Sn1-Lpc (18:3, Delta 6, 9, 12) [boundary] -> 1-Octadeca-Trienoylglycerophosphocholine, Sn1-Lpc (18:3, Delta 6, 9, 12) [extracellular] | several | - | - | -
Exchange of 1-NoNADecanoylglycerophosphocholine, Sn1-Lpc (19:0) | 1-Nonadecanoylglycerophosphocholine, Sn1-Lpc (19:0) [extracellular] -> 1-Nonadecanoylglycerophosphocholine, Sn1-Lpc (19:0) [boundary] | several | - | - | -
Exchange of 1-NoNADecanoylglycerophosphocholine, Sn1-Lpc (19:0) (reversible) | 1-Nonadecanoylglycerophosphocholine, Sn1-Lpc (19:0) [boundary] -> 1-Nonadecanoylglycerophosphocholine, Sn1-Lpc (19:0) [extracellular] | several | - | - | -
Exchange of 1-Eicosenoylglycerophosphocholine (Delta 11) , Sn1-Lpc (20:1) | 1-Eicosenoylglycerophosphocholine (Delta 11) ,Sn1-Lpc (20:1) [extracellular] -> 1-Eicosenoylglycerophosphocholine (Delta 11) ,Sn1-Lpc (20:1) [boundary] | several | - | - | -
Exchange of 1-Eicosenoylglycerophosphocholine (Delta 11) , Sn1-Lpc (20:1) (reversible) | 1-Eicosenoylglycerophosphocholine (Delta 11) ,Sn1-Lpc (20:1) [boundary] -> 1-Eicosenoylglycerophosphocholine (Delta 11) ,Sn1-Lpc (20:1) [extracellular] | several | - | - | -
Exchange of 1-Dihomo-Linolenoylglycerophosphocholine (20:3, Delta 8, 11, 14), Lysopc A C20:3 | 1-Dihomo-Linolenoylglycerophosphocholine (20:3, Delta 8, 11, 14), Lysopc A C20:3 [extracellular] -> 1-Dihomo-Linolenoylglycerophosphocholine (20:3, Delta 8, 11, 14), Lysopc A C20:3 [boundary] | several | - | - | -
Exchange of 1-Dihomo-Linolenoylglycerophosphocholine (20:3, Delta 8, 11, 14), Lysopc A C20:3 (reversible) | 1-Dihomo-Linolenoylglycerophosphocholine (20:3, Delta 8, 11, 14), Lysopc A C20:3 [boundary] -> 1-Dihomo-Linolenoylglycerophosphocholine (20:3, Delta 8, 11, 14), Lysopc A C20:3 [extracellular] | several | - | - | -
Exchange of 1-Eicosatetraenoylglycerophosphocholine (Delta 8, 11, 14, 17), Sn1-Lpc (20:4) | 1-Eicosatetraenoylglycerophosphocholine (Delta 8, 11, 14, 17), Sn1-Lpc (20:4) [extracellular] -> 1-Eicosatetraenoylglycerophosphocholine (Delta 8, 11, 14, 17), Sn1-Lpc (20:4) [boundary] | several | - | - | -
Exchange of 1-Eicosatetraenoylglycerophosphocholine (Delta 8, 11, 14, 17), Sn1-Lpc (20:4) (reversible) | 1-Eicosatetraenoylglycerophosphocholine (Delta 8, 11, 14, 17), Sn1-Lpc (20:4) [boundary] -> 1-Eicosatetraenoylglycerophosphocholine (Delta 8, 11, 14, 17), Sn1-Lpc (20:4) [extracellular] | several | - | - | -
Exchange of 1-Eicosapentenoylglycerophosphocholine (Delta 5, 8, 11, 14, 17), Sn1-Lpc (20:5) | 1-Eicosapentenoylglycerophosphocholine (Delta 5, 8, 11, 14, 17), Sn1-Lpc (20:5) [extracellular] -> 1-Eicosapentenoylglycerophosphocholine (Delta 5, 8, 11, 14, 17), Sn1-Lpc (20:5) [boundary] | several | - | - | -
Exchange of 1-Eicosapentenoylglycerophosphocholine (Delta 5, 8, 11, 14, 17), Sn1-Lpc (20:5) (reversible) | 1-Eicosapentenoylglycerophosphocholine (Delta 5, 8, 11, 14, 17), Sn1-Lpc (20:5) [boundary] -> 1-Eicosapentenoylglycerophosphocholine (Delta 5, 8, 11, 14, 17), Sn1-Lpc (20:5) [extracellular] | several | - | - | -
Exchange of 1-Docosatetraenoylglycerophosphocholine (Delta 7, 10, 13, 16), Sn1-Lpc (22:4) | 1-Docosatetraenoylglycerophosphocholine (Delta 7, 10, 13, 16), Sn1-Lpc (22:4) [extracellular] -> 1-Docosatetraenoylglycerophosphocholine (Delta 7, 10, 13, 16), Sn1-Lpc (22:4) [boundary] | several | - | - | -
Exchange of 1-Docosatetraenoylglycerophosphocholine (Delta 7, 10, 13, 16), Sn1-Lpc (22:4) (reversible) | 1-Docosatetraenoylglycerophosphocholine (Delta 7, 10, 13, 16), Sn1-Lpc (22:4) [boundary] -> 1-Docosatetraenoylglycerophosphocholine (Delta 7, 10, 13, 16), Sn1-Lpc (22:4) [extracellular] | several | - | - | -
Exchange of 1-Docosapentenoylglycerophosphocholine (Delta 7, 10, 13, 16, 19), Sn1-Lpc (22:5)-W3 | 1-Docosapentenoylglycerophosphocholine (Delta 7, 10, 13, 16, 19), Sn1-Lpc (22:5)-W3 [extracellular] -> 1-Docosapentenoylglycerophosphocholine (Delta 7, 10, 13, 16, 19), Sn1-Lpc (22:5)-W3 [boundary] | several | - | - | -
Exchange of 1-Docosapentenoylglycerophosphocholine (Delta 7, 10, 13, 16, 19), Sn1-Lpc (22:5)-W3 (reversible) | 1-Docosapentenoylglycerophosphocholine (Delta 7, 10, 13, 16, 19), Sn1-Lpc (22:5)-W3 [boundary] -> 1-Docosapentenoylglycerophosphocholine (Delta 7, 10, 13, 16, 19), Sn1-Lpc (22:5)-W3 [extracellular] | several | - | - | -
Exchange of 1-Docosapentenoylglycerophosphocholine (Delta 4, 7, 10, 13, 16), Sn1-Lpc (22:5)-W6 | 1-Docosapentenoylglycerophosphocholine (Delta 4, 7, 10, 13, 16), Sn1-Lpc (22:5)-W6 [extracellular] -> 1-Docosapentenoylglycerophosphocholine (Delta 4, 7, 10, 13, 16), Sn1-Lpc (22:5)-W6 [boundary] | several | - | - | -
Exchange of 1-Docosapentenoylglycerophosphocholine (Delta 4, 7, 10, 13, 16), Sn1-Lpc (22:5)-W6 (reversible) | 1-Docosapentenoylglycerophosphocholine (Delta 4, 7, 10, 13, 16), Sn1-Lpc (22:5)-W6 [boundary] -> 1-Docosapentenoylglycerophosphocholine (Delta 4, 7, 10, 13, 16), Sn1-Lpc (22:5)-W6 [extracellular] | several | - | - | -
Exchange of 1-Docosahexenoylglycerophosphocholine (Delta 4, 7, 10, 13, 16, 19), Sn1-Lpc (22:6) | 1-Docosahexenoylglycerophosphocholine (Delta 4, 7, 10, 13, 16, 19), Sn1-Lpc (22:6) [extracellular] -> 1-Docosahexenoylglycerophosphocholine (Delta 4, 7, 10, 13, 16, 19), Sn1-Lpc (22:6) [boundary] | several | - | - | -
Exchange of 1-Docosahexenoylglycerophosphocholine (Delta 4, 7, 10, 13, 16, 19), Sn1-Lpc (22:6) (reversible) | 1-Docosahexenoylglycerophosphocholine (Delta 4, 7, 10, 13, 16, 19), Sn1-Lpc (22:6) [boundary] -> 1-Docosahexenoylglycerophosphocholine (Delta 4, 7, 10, 13, 16, 19), Sn1-Lpc (22:6) [extracellular] | several | - | - | -
Exchange of 1-Lignocericylglycerophosphocholine (24:0), Lysopc A C24 | 1-Lignocericylglycerophosphocholine (24:0), Lysopc A C24 [extracellular] -> 1-Lignocericylglycerophosphocholine (24:0), Lysopc A C24 [boundary] | several | - | - | -
Exchange of 1-Lignocericylglycerophosphocholine (24:0), Lysopc A C24 (reversible) | 1-Lignocericylglycerophosphocholine (24:0), Lysopc A C24 [boundary] -> 1-Lignocericylglycerophosphocholine (24:0), Lysopc A C24 [extracellular] | several | - | - | -
Exchange of 1-Oleoylglycerophosphocholine (Delta 9) | 1-Oleoylglycerophosphocholine (Delta 9) [extracellular] -> 1-Oleoylglycerophosphocholine (Delta 9) [boundary] | several | - | - | -
Exchange of 1-Oleoylglycerophosphocholine (Delta 9) (reversible) | 1-Oleoylglycerophosphocholine (Delta 9) [boundary] -> 1-Oleoylglycerophosphocholine (Delta 9) [extracellular] | several | - | - | -
Exchange of 1-Palmitoylglycerophosphocholine | 1-Palmitoylglycerophosphocholine [extracellular] -> 1-Palmitoylglycerophosphocholine [boundary] | several | - | - | -
Exchange of 1-Palmitoylglycerophosphocholine (reversible) | 1-Palmitoylglycerophosphocholine [boundary] -> 1-Palmitoylglycerophosphocholine [extracellular] | several | - | - | -
Exchange of 1-Palmitoleoylglycerophosphocholine (Delta 9) | 1-Palmitoleoylglycerophosphocholine (Delta 9) [extracellular] -> 1-Palmitoleoylglycerophosphocholine (Delta 9) [boundary] | several | - | - | -
Exchange of 1-Palmitoleoylglycerophosphocholine (Delta 9) (reversible) | 1-Palmitoleoylglycerophosphocholine (Delta 9) [boundary] -> 1-Palmitoleoylglycerophosphocholine (Delta 9) [extracellular] | several | - | - | -
Exchange of 1-Stearoylglycerophosphocholine | 1-Stearoylglycerophosphocholine [extracellular] -> 1-Stearoylglycerophosphocholine [boundary] | several | - | - | -
Exchange of 1-Stearoylglycerophosphocholine (reversible) | 1-Stearoylglycerophosphocholine [boundary] -> 1-Stearoylglycerophosphocholine [extracellular] | several | - | - | -
Exchange of Erythro-5-Hydroxy-L-Lysinium | L-hydroxylysine [extracellular] -> L-hydroxylysine [boundary] | several | - | - | -
Exchange of Erythro-5-Hydroxy-L-Lysinium (reversible) | L-hydroxylysine [boundary] -> L-hydroxylysine [extracellular] | several | - | - | -
Exchange of 1-Didecanoylglycerophosphoethanolamine (C12:0 Pe) | 1-Didecanoylglycerophosphoethanolamine (C12:0 Pe) [extracellular] -> 1-Didecanoylglycerophosphoethanolamine (C12:0 Pe) [boundary] | several | - | - | -
Exchange of 1-Didecanoylglycerophosphoethanolamine (C12:0 Pe) (reversible) | 1-Didecanoylglycerophosphoethanolamine (C12:0 Pe) [boundary] -> 1-Didecanoylglycerophosphoethanolamine (C12:0 Pe) [extracellular] | several | - | - | -
Exchange of 1-Tridecanoylglycerophosphoethanolamine (C13:0 Pe) | 1-Tridecanoylglycerophosphoethanolamine (C13:0 Pe) [extracellular] -> 1-Tridecanoylglycerophosphoethanolamine (C13:0 Pe) [boundary] | several | - | - | -
Exchange of 1-Tridecanoylglycerophosphoethanolamine (C13:0 Pe) (reversible) | 1-Tridecanoylglycerophosphoethanolamine (C13:0 Pe) [boundary] -> 1-Tridecanoylglycerophosphoethanolamine (C13:0 Pe) [extracellular] | several | - | - | -
Exchange of 1-Myristoylglycerophosphoethanolamine (C14:0 Pe) | 1-Myristoylglycerophosphoethanolamine (C14:0 Pe) [extracellular] -> 1-Myristoylglycerophosphoethanolamine (C14:0 Pe) [boundary] | several | - | - | -
Exchange of 1-Myristoylglycerophosphoethanolamine (C14:0 Pe) (reversible) | 1-Myristoylglycerophosphoethanolamine (C14:0 Pe) [boundary] -> 1-Myristoylglycerophosphoethanolamine (C14:0 Pe) [extracellular] | several | - | - | -
Exchange of 1-Pentadecanoylglycerophosphoethanolamine (C15:0 Pe) | 1-Pentadecanoylglycerophosphoethanolamine (C15:0 Pe) [extracellular] -> 1-Pentadecanoylglycerophosphoethanolamine (C15:0 Pe) [boundary] | several | - | - | -
Exchange of 1-Pentadecanoylglycerophosphoethanolamine (C15:0 Pe) (reversible) | 1-Pentadecanoylglycerophosphoethanolamine (C15:0 Pe) [boundary] -> 1-Pentadecanoylglycerophosphoethanolamine (C15:0 Pe) [extracellular] | several | - | - | -
Exchange of 1-Hexadecenoylglycerophosphoethanolamine (C16:1 Pe, Delta 9) | 1-Hexadecenoylglycerophosphoethanolamine (C16:1 Pe, Delta 9) [extracellular] -> 1-Hexadecenoylglycerophosphoethanolamine (C16:1 Pe, Delta 9) [boundary] | several | - | - | -
Exchange of 1-Hexadecenoylglycerophosphoethanolamine (C16:1 Pe, Delta 9) (reversible) | 1-Hexadecenoylglycerophosphoethanolamine (C16:1 Pe, Delta 9) [boundary] -> 1-Hexadecenoylglycerophosphoethanolamine (C16:1 Pe, Delta 9) [extracellular] | several | - | - | -
Exchange of 1-Heptadecanoylglycerophosphoethanolamine (C17:0 Pe) | 1-Heptadecanoylglycerophosphoethanolamine (C17:0 Pe) [extracellular] -> 1-Heptadecanoylglycerophosphoethanolamine (C17:0 Pe) [boundary] | several | - | - | -
Exchange of 1-Heptadecanoylglycerophosphoethanolamine (C17:0 Pe) (reversible) | 1-Heptadecanoylglycerophosphoethanolamine (C17:0 Pe) [boundary] -> 1-Heptadecanoylglycerophosphoethanolamine (C17:0 Pe) [extracellular] | several | - | - | -
Exchange of 1-Eicosatrienoylglycerophosphoethanolamine (Delta 11, 14, 17), Lpe (20:3) | 1-Eicosatrienoylglycerophosphoethanolamine (Delta 11, 14, 17), Lpe (20:3) [extracellular] -> 1-Eicosatrienoylglycerophosphoethanolamine (Delta 11, 14, 17), Lpe (20:3) [boundary] | several | - | - | -
Exchange of 1-Eicosatrienoylglycerophosphoethanolamine (Delta 11, 14, 17), Lpe (20:3) (reversible) | 1-Eicosatrienoylglycerophosphoethanolamine (Delta 11, 14, 17), Lpe (20:3) [boundary] -> 1-Eicosatrienoylglycerophosphoethanolamine (Delta 11, 14, 17), Lpe (20:3) [extracellular] | several | - | - | -
Exchange of 1-Docosahexenoylglyceroethanolamine (Delta 4, 7, 10, 13, 16, 19), Lpe (22:6) | 1-Docosahexenoylglyceroethanolamine (Delta 4, 7, 10, 13, 16, 19), Lpe (22:6) [extracellular] -> 1-Docosahexenoylglyceroethanolamine (Delta 4, 7, 10, 13, 16, 19), Lpe (22:6) [boundary] | several | - | - | -
Exchange of 1-Docosahexenoylglyceroethanolamine (Delta 4, 7, 10, 13, 16, 19), Lpe (22:6) (reversible) | 1-Docosahexenoylglyceroethanolamine (Delta 4, 7, 10, 13, 16, 19), Lpe (22:6) [boundary] -> 1-Docosahexenoylglyceroethanolamine (Delta 4, 7, 10, 13, 16, 19), Lpe (22:6) [extracellular] | several | - | - | -
Exchange of 2-Linoleoylglycerophosphoethanolamine | 2-Linoleoylglycerophosphoethanolamine [extracellular] -> 2-Linoleoylglycerophosphoethanolamine [boundary] | several | - | - | -
Exchange of 2-Linoleoylglycerophosphoethanolamine (reversible) | 2-Linoleoylglycerophosphoethanolamine [boundary] -> 2-Linoleoylglycerophosphoethanolamine [extracellular] | several | - | - | -
Exchange of 1-Arachidonoyl-Sn-Glycero-3-Phosphoethanolamine | 1-Arachidonoyl-Sn-Glycero-3-Phosphoethanolamine [extracellular] -> 1-Arachidonoyl-Sn-Glycero-3-Phosphoethanolamine [boundary] | several | - | - | -
Exchange of 1-Arachidonoyl-Sn-Glycero-3-Phosphoethanolamine (reversible) | 1-Arachidonoyl-Sn-Glycero-3-Phosphoethanolamine [boundary] -> 1-Arachidonoyl-Sn-Glycero-3-Phosphoethanolamine [extracellular] | several | - | - | -
Exchange of 1-Dihomo-Linolenoylglycerophosphoethanolamine (20:3, Delta 8, 11, 14) | 1-Dihomo-Linolenoylglycerophosphoethanolamine (20:3, Delta 8, 11, 14) [extracellular] -> 1-Dihomo-Linolenoylglycerophosphoethanolamine (20:3, Delta 8, 11, 14) [boundary] | several | - | - | -
Exchange of 1-Dihomo-Linolenoylglycerophosphoethanolamine (20:3, Delta 8, 11, 14) (reversible) | 1-Dihomo-Linolenoylglycerophosphoethanolamine (20:3, Delta 8, 11, 14) [boundary] -> 1-Dihomo-Linolenoylglycerophosphoethanolamine (20:3, Delta 8, 11, 14) [extracellular] | several | - | - | -
Exchange of 1-Linoleoylglycerophosphoethanolamine (Delta 9, 12) | 1-Linoleoylglycerophosphoethanolamine (Delta 9,12) [extracellular] -> 1-Linoleoylglycerophosphoethanolamine (Delta 9,12) [boundary] | several | - | - | -
Exchange of 1-Linoleoylglycerophosphoethanolamine (Delta 9, 12) (reversible) | 1-Linoleoylglycerophosphoethanolamine (Delta 9,12) [boundary] -> 1-Linoleoylglycerophosphoethanolamine (Delta 9,12) [extracellular] | several | - | - | -
Exchange of 1-Oleoylglycerophosphoethanolamine (Delta 9) | 1-Oleoylglycerophosphoethanolamine (Delta 9) [extracellular] -> 1-Oleoylglycerophosphoethanolamine (Delta 9) [boundary] | several | - | - | -
Exchange of 1-Oleoylglycerophosphoethanolamine (Delta 9) (reversible) | 1-Oleoylglycerophosphoethanolamine (Delta 9) [boundary] -> 1-Oleoylglycerophosphoethanolamine (Delta 9) [extracellular] | several | - | - | -
Exchange of 1-Palmitoylglycerophosphoethanolamine | 1-Palmitoylglycerophosphoethanolamine [extracellular] -> 1-Palmitoylglycerophosphoethanolamine [boundary] | several | - | - | -
Exchange of 1-Palmitoylglycerophosphoethanolamine (reversible) | 1-Palmitoylglycerophosphoethanolamine [boundary] -> 1-Palmitoylglycerophosphoethanolamine [extracellular] | several | - | - | -
Exchange of 1-Stearoylglycerophosphoethanolamine | 1-Stearoylglycerophosphoethanolamine [extracellular] -> 1-Stearoylglycerophosphoethanolamine [boundary] | several | - | - | -
Exchange of 1-Stearoylglycerophosphoethanolamine (reversible) | 1-Stearoylglycerophosphoethanolamine [boundary] -> 1-Stearoylglycerophosphoethanolamine [extracellular] | several | - | - | -
Exchange of Sphingomyelin (D18:0/24:1) | Sm (D18:0/24:1), Sphingomyelin [extracellular] -> Sm (D18:0/24:1), Sphingomyelin [boundary] | several | - | - | -
Exchange of Sphingomyelin (D18:0/24:1) (reversible) | Sm (D18:0/24:1), Sphingomyelin [boundary] -> Sm (D18:0/24:1), Sphingomyelin [extracellular] | several | - | - | -
Exchange of Sphingomyelin (D18:1/14:0) | Sm (D18:1/14:0), Sphingomyelin [extracellular] -> Sm (D18:1/14:0), Sphingomyelin [boundary] | several | - | - | -
Exchange of Sphingomyelin (D18:1/14:0) (reversible) | Sm (D18:1/14:0), Sphingomyelin [boundary] -> Sm (D18:1/14:0), Sphingomyelin [extracellular] | several | - | - | -
Exchange of Sphingomyelin (D18:1/15:0) | Sm (D18:1/15:0), Sphingomyelin [extracellular] -> Sm (D18:1/15:0), Sphingomyelin [boundary] | several | - | - | -
Exchange of Sphingomyelin (D18:1/15:0) (reversible) | Sm (D18:1/15:0), Sphingomyelin [boundary] -> Sm (D18:1/15:0), Sphingomyelin [extracellular] | several | - | - | -
Exchange of Sphingomyelin (D18:1/16:0) | Sm (D18:1/16:0), Sphingomyelin [extracellular] -> Sm (D18:1/16:0), Sphingomyelin [boundary] | several | - | - | -
Exchange of Sphingomyelin (D18:1/16:0) (reversible) | Sm (D18:1/16:0), Sphingomyelin [boundary] -> Sm (D18:1/16:0), Sphingomyelin [extracellular] | several | - | - | -
Exchange of Sphingomyelin (D18:1/16:1) | Sm (D18:1/16:1), Sphingomyelin [extracellular] -> Sm (D18:1/16:1), Sphingomyelin [boundary] | several | - | - | -
Exchange of Sphingomyelin (D18:1/16:1) (reversible) | Sm (D18:1/16:1), Sphingomyelin [boundary] -> Sm (D18:1/16:1), Sphingomyelin [extracellular] | several | - | - | -
Exchange of Sphingomyelin (D18:1/17:0) | Sm (D18:1/17:0), Sphingomyelin [extracellular] -> Sm (D18:1/17:0), Sphingomyelin [boundary] | several | - | - | -
Exchange of Sphingomyelin (D18:1/17:0) (reversible) | Sm (D18:1/17:0), Sphingomyelin [boundary] -> Sm (D18:1/17:0), Sphingomyelin [extracellular] | several | - | - | -
Exchange of Sphingomyelin (D18:1/18:0) | Sm (D18:1/18:0), Sphingomyelin [extracellular] -> Sm (D18:1/18:0), Sphingomyelin [boundary] | several | - | - | -
Exchange of Sphingomyelin (D18:1/18:0) (reversible) | Sm (D18:1/18:0), Sphingomyelin [boundary] -> Sm (D18:1/18:0), Sphingomyelin [extracellular] | several | - | - | -
Exchange of Sphingomyelin (D18:1/18:1) | Sm (D18:1/18:1), Sphingomyelin [extracellular] -> Sm (D18:1/18:1), Sphingomyelin [boundary] | several | - | - | -
Exchange of Sphingomyelin (D18:1/18:1) (reversible) | Sm (D18:1/18:1), Sphingomyelin [boundary] -> Sm (D18:1/18:1), Sphingomyelin [extracellular] | several | - | - | -
Exchange of Sphingomyelin (D18:1/20:0) | Sm (D18:1/20:0), Sphingomyelin [extracellular] -> Sm (D18:1/20:0), Sphingomyelin [boundary] | several | - | - | -
Exchange of Sphingomyelin (D18:1/20:0) (reversible) | Sm (D18:1/20:0), Sphingomyelin [boundary] -> Sm (D18:1/20:0), Sphingomyelin [extracellular] | several | - | - | -
Exchange of Sphingomyelin (D18:1/20:1) | Sm (D18:1/20:1), Sphingomyelin [extracellular] -> Sm (D18:1/20:1), Sphingomyelin [boundary] | several | - | - | -
Exchange of Sphingomyelin (D18:1/20:1) (reversible) | Sm (D18:1/20:1), Sphingomyelin [boundary] -> Sm (D18:1/20:1), Sphingomyelin [extracellular] | several | - | - | -
Exchange of Sphingomyelin (D18:1/21:0) | Sm (D18:1/21:0), Sphingomyelin [extracellular] -> Sm (D18:1/21:0), Sphingomyelin [boundary] | several | - | - | -
Exchange of Sphingomyelin (D18:1/21:0) (reversible) | Sm (D18:1/21:0), Sphingomyelin [boundary] -> Sm (D18:1/21:0), Sphingomyelin [extracellular] | several | - | - | -
Exchange of Sphingomyelin (D18:1/22:0) | Sm (D18:1/22:0), Sphingomyelin [extracellular] -> Sm (D18:1/22:0), Sphingomyelin [boundary] | several | - | - | -
Exchange of Sphingomyelin (D18:1/22:0) (reversible) | Sm (D18:1/22:0), Sphingomyelin [boundary] -> Sm (D18:1/22:0), Sphingomyelin [extracellular] | several | - | - | -
Exchange of Sphingomyelin (D18:1/22:1) | Sm (D18:1/22:1), Sphingomyelin [extracellular] -> Sm (D18:1/22:1), Sphingomyelin [boundary] | several | - | - | -
Exchange of Sphingomyelin (D18:1/22:1) (reversible) | Sm (D18:1/22:1), Sphingomyelin [boundary] -> Sm (D18:1/22:1), Sphingomyelin [extracellular] | several | - | - | -
Exchange of Sphingomyelin (D18:1/23:0) | Sm (D18:1/23:0), Sphingomyelin [extracellular] -> Sm (D18:1/23:0), Sphingomyelin [boundary] | several | - | - | -
Exchange of Sphingomyelin (D18:1/23:0) (reversible) | Sm (D18:1/23:0), Sphingomyelin [boundary] -> Sm (D18:1/23:0), Sphingomyelin [extracellular] | several | - | - | -
Exchange of Sphingomyelin (D18:0/24:0) | Sm (D18:0/24:0), Sphingomyelin [extracellular] -> Sm (D18:0/24:0), Sphingomyelin [boundary] | several | - | - | -
Exchange of Sphingomyelin (D18:0/24:0) (reversible) | Sm (D18:0/24:0), Sphingomyelin [boundary] -> Sm (D18:0/24:0), Sphingomyelin [extracellular] | several | - | - | -
Exchange of Sphingomyelin (D18:0/25:0) | Sm (D18:0/25:0), Sphingomyelin [extracellular] -> Sm (D18:0/25:0), Sphingomyelin [boundary] | several | - | - | -
Exchange of Sphingomyelin (D18:0/25:0) (reversible) | Sm (D18:0/25:0), Sphingomyelin [boundary] -> Sm (D18:0/25:0), Sphingomyelin [extracellular] | several | - | - | -
Exchange of 1-Vaccenoyl-Cholesterol, Cholesterol-Ester (18:1, Delta 11) | 1-Vaccenoyl-Cholesterol, Cholesterol-Ester (18:1, Delta 11) [extracellular] -> 1-Vaccenoyl-Cholesterol, Cholesterol-Ester (18:1, Delta 11) [boundary] | several | - | - | -
Exchange of 1-Vaccenoyl-Cholesterol, Cholesterol-Ester (18:1, Delta 11) (reversible) | 1-Vaccenoyl-Cholesterol, Cholesterol-Ester (18:1, Delta 11) [boundary] -> 1-Vaccenoyl-Cholesterol, Cholesterol-Ester (18:1, Delta 11) [extracellular] | several | - | - | -
Exchange of 1-Linoleoyl-Cholesterol, Cholesterol-Ester (18:2, Delta 9, 12) | 1-Linoleoyl-Cholesterol, Cholesterol-Ester (18:2, Delta 9, 12) [extracellular] -> 1-Linoleoyl-Cholesterol, Cholesterol-Ester (18:2, Delta 9, 12) [boundary] | several | - | - | -
Exchange of 1-Linoleoyl-Cholesterol, Cholesterol-Ester (18:2, Delta 9, 12) (reversible) | 1-Linoleoyl-Cholesterol, Cholesterol-Ester (18:2, Delta 9, 12) [boundary] -> 1-Linoleoyl-Cholesterol, Cholesterol-Ester (18:2, Delta 9, 12) [extracellular] | several | - | - | -
Exchange of 1-Gamma-Linolenoyl-Cholesterol, Cholesterol-Ester (18:3, Delta 6, 9, 12) | 1-Gamma-Linolenoyl-Cholesterol, Cholesterol-Ester (18:3, Delta 6, 9, 12) [extracellular] -> 1-Gamma-Linolenoyl-Cholesterol, Cholesterol-Ester (18:3, Delta 6, 9, 12) [boundary] | several | - | - | -
Exchange of 1-Gamma-Linolenoyl-Cholesterol, Cholesterol-Ester (18:3, Delta 6, 9, 12) (reversible) | 1-Gamma-Linolenoyl-Cholesterol, Cholesterol-Ester (18:3, Delta 6, 9, 12) [boundary] -> 1-Gamma-Linolenoyl-Cholesterol, Cholesterol-Ester (18:3, Delta 6, 9, 12) [extracellular] | several | - | - | -
Exchange of Cholesteryl Arachidonate, Cholesterol-Ester (20:4, Delta 5, 8, 11, 14) | Cholesteryl Arachidonate, Cholesterol-Ester (20:4, Delta 5,8,11,14) [extracellular] -> Cholesteryl Arachidonate, Cholesterol-Ester (20:4, Delta 5,8,11,14) [boundary] | several | - | - | -
Exchange of Cholesteryl Arachidonate, Cholesterol-Ester (20:4, Delta 5, 8, 11, 14) (reversible) | Cholesteryl Arachidonate, Cholesterol-Ester (20:4, Delta 5,8,11,14) [boundary] -> Cholesteryl Arachidonate, Cholesterol-Ester (20:4, Delta 5,8,11,14) [extracellular] | several | - | - | -
Exchange of 1-Timnodnoyl-Cholesterol, Cholesterol-Ester (20:5, Delta 5, 8, 11, 14, 17) | 1-Timnodnoyl-Cholesterol, Cholesterol-Ester (20:5, Delta 5,8,11,14,17) [extracellular] -> 1-Timnodnoyl-Cholesterol, Cholesterol-Ester (20:5, Delta 5,8,11,14,17) [boundary] | several | - | - | -
Exchange of 1-Timnodnoyl-Cholesterol, Cholesterol-Ester (20:5, Delta 5, 8, 11, 14, 17) (reversible) | 1-Timnodnoyl-Cholesterol, Cholesterol-Ester (20:5, Delta 5,8,11,14,17) [boundary] -> 1-Timnodnoyl-Cholesterol, Cholesterol-Ester (20:5, Delta 5,8,11,14,17) [extracellular] | several | - | - | -
Exchange of Cholesteryl Docosahexanoate, Cholesterol-Ester (22:6, Delta 4, 7, 10, 13, 16, 19) | Cholesteryl Docosahexanoate, Cholesterol-Ester (22:6, Delta 4,7,10,13,16,19) [extracellular] -> Cholesteryl Docosahexanoate, Cholesterol-Ester (22:6, Delta 4,7,10,13,16,19) [boundary] | several | - | - | -
Exchange of Cholesteryl Docosahexanoate, Cholesterol-Ester (22:6, Delta 4, 7, 10, 13, 16, 19) (reversible) | Cholesteryl Docosahexanoate, Cholesterol-Ester (22:6, Delta 4,7,10,13,16,19) [boundary] -> Cholesteryl Docosahexanoate, Cholesterol-Ester (22:6, Delta 4,7,10,13,16,19) [extracellular] | several | - | - | -
Exchange of 11-Cis-Eicosenoate | cis-gondoic acid [extracellular] -> cis-gondoic acid [boundary] | several | - | - | -
Exchange of 11-Cis-Eicosenoate (reversible) | cis-gondoic acid [boundary] -> cis-gondoic acid [extracellular] | several | - | - | -
Exchange of Laurate | lauric acid [extracellular] -> lauric acid [boundary] | several | - | - | -
Exchange of Laurate (reversible) | lauric acid [boundary] -> lauric acid [extracellular] | several | - | - | -
Exchange of Tetradecenoate (N-C14:1) | (9E)-tetradecenoic acid [extracellular] -> (9E)-tetradecenoic acid [boundary] | several | - | - | -
Exchange of Tetradecenoate (N-C14:1) (reversible) | (9E)-tetradecenoic acid [boundary] -> (9E)-tetradecenoic acid [extracellular] | several | - | - | -
Exchange of Hippurate (Benzoylglycinate) | hippurate [extracellular] -> hippurate [boundary] | several | - | - | -
Exchange of Hippurate (Benzoylglycinate)  (reversible) | hippurate [boundary] -> hippurate [extracellular] | several | - | - | -
Exchange of Sphingomyelin | SM pool [extracellular] -> SM pool [boundary] | several | - | - | -
Exchange of Sphingomyelin (reversible) | SM pool [boundary] -> SM pool [extracellular] | several | - | - | -
Exchange of N-Acetylgalactosamine | N-acetylgalactosamine [extracellular] -> N-acetylgalactosamine [boundary] | several | - | - | -
Exchange of N-Acetylgalactosamine  (reversible) | N-acetylgalactosamine [boundary] -> N-acetylgalactosamine [extracellular] | several | - | - | -